A KEGG organism pathway
Organism: Tetranychus urticae (two-spotted spider mite) (Eukaryotes > Animals > other Arthropods > Chelicerates) (part 7 of 9)
Genes are placed on KEGG's reference pathway by orthology. The organism may not use every step.

Further reactions
* Androstenedione <=> 5alpha-Androstane-3,17-dione. 5alpha-Androstane-3,17-dione + NADP+ <=> Androstenedione + NADPH + H+ (R10242, EC 1.3.1.22). Catalysed by 3-oxo-5-alpha-steroid 4-dehydrogenase 3 / polyprenol reductase: 107360225, 107369870.
* Dehydroepiandrosterone <=> Dehydroepiandrosterone sulfate. Dehydroepiandrosterone sulfate + H2O <=> Dehydroepiandrosterone + Sulfate (R03404, EC 3.1.6.2). Catalysed by steryl-sulfatase: 107361477.
* Estrone <=> Estradiol-17beta. Estradiol-17beta + NAD+ <=> Estrone + NADH + H+ (R02352, EC 1.1.1.62). Catalysed by 17beta-estradiol 17-dehydrogenase / very-long-chain 3-oxoacyl-CoA reductase: 107360802; 17beta-estradiol 17-dehydrogenase / 3alpha(17beta)-hydroxysteroid dehydrogenase (NAD+): 107365892; 17beta-estradiol 17-dehydrogenase / 3alpha(17beta)-hydroxysteroid dehydrogenase (NAD+) / 3-oxoacyl-[acyl-carrier protein] reductase alpha subunit: 107362798.
* Testosterone <=> Androstenediol. Testosterone + H+ + NADH <=> Androstenediol + NAD+ (R02499, EC 1.1.1.145, 5.3.3.1). Catalysed by 3beta-hydroxy-Delta5-steroid dehydrogenase / steroid Delta-isomerase: 107363285.
* Estriol <=> 16alpha-Hydroxyestrone. Estriol + NAD+ <=> 16alpha-Hydroxyestrone + NADH + H+ (R04681, EC 1.1.1.62). Catalysed by 17beta-estradiol 17-dehydrogenase / very-long-chain 3-oxoacyl-CoA reductase: 107360802; 17beta-estradiol 17-dehydrogenase / 3alpha(17beta)-hydroxysteroid dehydrogenase (NAD+): 107365892; 17beta-estradiol 17-dehydrogenase / 3alpha(17beta)-hydroxysteroid dehydrogenase (NAD+) / 3-oxoacyl-[acyl-carrier protein] reductase alpha subunit: 107362798.
* Estriol <=> 16alpha-Hydroxyestrone. Estriol + NADP+ <=> 16alpha-Hydroxyestrone + NADPH + H+ (R04682, EC 1.1.1.62). Catalysed by 17beta-estradiol 17-dehydrogenase / very-long-chain 3-oxoacyl-CoA reductase: 107360802; 17beta-estradiol 17-dehydrogenase / 3alpha(17beta)-hydroxysteroid dehydrogenase (NAD+): 107365892; 17beta-estradiol 17-dehydrogenase / 3alpha(17beta)-hydroxysteroid dehydrogenase (NAD+) / 3-oxoacyl-[acyl-carrier protein] reductase alpha subunit: 107362798.
* Estrone <=> Estradiol-17beta. Estradiol-17beta + NADP+ <=> Estrone + NADPH + H+ (R02353, EC 1.1.1.62). Catalysed by 17beta-estradiol 17-dehydrogenase / very-long-chain 3-oxoacyl-CoA reductase: 107360802; 17beta-estradiol 17-dehydrogenase / 3alpha(17beta)-hydroxysteroid dehydrogenase (NAD+): 107365892; 17beta-estradiol 17-dehydrogenase / 3alpha(17beta)-hydroxysteroid dehydrogenase (NAD+) / 3-oxoacyl-[acyl-carrier protein] reductase alpha subunit: 107362798.
* dTMP <=> dTDP. dTDP + H2O <=> dTMP + Orthophosphate (R02092, EC 3.6.1.5). Catalysed by apyrase: 107360652, 107364935.
* dTDP <=> dTTP. dTTP + H2O <=> dTDP + Orthophosphate (R02095, EC 3.6.1.5). Catalysed by apyrase: 107360652, 107364935.
* Thymidine <=> dTMP. dTMP + H2O <=> Thymidine + Orthophosphate (R01569, EC 3.1.3.5, 3.1.3.89). Catalysed by 5'-nucleotidase: 107365897, 107372105; 5'-deoxynucleotidase: 107361620, 107367696.
* Biotin <=> Biotinyl-5'-AMP. ATP + Biotin <=> Diphosphate + Biotinyl-5'-AMP (R01074, EC 6.3.4.10, 6.3.4.11, 6.3.4.15, 6.3.4.9). Catalysed by biotin---protein ligase: 107366528.
* Biotinyl-5'-AMP <=> Holo-[carboxylase]. Biotinyl-5'-AMP + Apo-[carboxylase] <=> AMP + Holo-[carboxylase] (R05145, EC 6.3.4.10, 6.3.4.11, 6.3.4.15, 6.3.4.9). Catalysed by biotin---protein ligase: 107366528.
* HCO3- <=> CO2. HCO3- + H+ <=> CO2 + H2O (R10092, EC 4.2.1.1). Catalysed by carbonic anhydrase: 107360166, 107368910, 107372074, 112538491.
* Starch <=> Dextrin. Starch <=> Dextrin + Maltose (R02112, EC 3.2.1.1). Catalysed by alpha-amylase: 107364065.
* Maltodextrin <=> Maltose. Maltodextrin + H2O <=> Maltose (R11262, EC 3.2.1.1). Catalysed by alpha-amylase: 107364065.
* Maltose <=> D-Glucose. Maltose + H2O <=> 2 D-Glucose (R00028, EC 3.2.1.20). Catalysed by lysosomal alpha-glucosidase: 107361061, 107361357, 107369198.
* 6-Pyruvoyltetrahydropterin <=> 6-Lactoyl-5,6,7,8-tetrahydropterin. 6-Lactoyl-5,6,7,8-tetrahydropterin + NADP+ <=> 6-Pyruvoyltetrahydropterin + NADPH + H+ (R04285, EC 1.1.1.184). Catalysed by carbonyl reductase 1: 107369493.
* 6-Lactoyl-5,6,7,8-tetrahydropterin <=> Tetrahydrobiopterin. Tetrahydrobiopterin + NADP+ <=> 6-Lactoyl-5,6,7,8-tetrahydropterin + NADPH + H+ (R01813, EC 1.1.1.153). Catalysed by sepiapterin reductase: 107363482.
* Tetrahydrobiopterin <=> Dihydrobiopterin. Dihydrobiopterin + NADH + H+ <=> Tetrahydrobiopterin + NAD+ (R01793, EC 1.5.1.34). Catalysed by dihydropteridine reductase: Dhpr (107370025).
* 7,8-Dihydrobiopterin <=> Sepiapterin. 7,8-Dihydrobiopterin + NADP+ <=> Sepiapterin + NADPH + H+ (R02975, EC 1.1.1.153, 1.1.1.184). Catalysed by sepiapterin reductase: 107363482; carbonyl reductase 1: 107369493.
* Tetrahydrobiopterin <=> Dihydrobiopterin. Dihydrobiopterin + NADPH + H+ <=> Tetrahydrobiopterin + NADP+ (R01794, EC 1.5.1.34). Catalysed by dihydropteridine reductase: Dhpr.
* Tetrahydrobiopterin <=> 4a-Hydroxytetrahydrobiopterin. L-Phenylalanine + Tetrahydrobiopterin + Oxygen <=> L-Tyrosine + 4a-Hydroxytetrahydrobiopterin (R07211, EC 1.14.16.1). Catalysed by phenylalanine-4-hydroxylase: Hn, 107361565.
* 4a-Hydroxytetrahydrobiopterin <=> Dihydrobiopterin. 4a-Hydroxytetrahydrobiopterin <=> Dihydrobiopterin + H2O (R04734, EC 4.2.1.96). Catalysed by 4a-hydroxytetrahydrobiopterin dehydratase: Pcd (107368297).
* Tetrahydrobiopterin <=> 4a-Hydroxytetrahydrobiopterin. L-Tyrosine + Tetrahydrobiopterin + Oxygen <=> 3,4-Dihydroxy-L-phenylalanine + 4a-Hydroxytetrahydrobiopterin (R07212, EC 1.14.16.2). Catalysed by tyrosine 3-monooxygenase: ple.
* Tetrahydrobiopterin <=> 4a-Hydroxytetrahydrobiopterin. L-Tryptophan + Tetrahydrobiopterin + Oxygen <=> 5-Hydroxy-L-tryptophan + 4a-Hydroxytetrahydrobiopterin (R07213, EC 1.14.16.4). Catalysed by tryptophan 5-monooxygenase: 107363777.
* 6-(1'-Hydroxy-2'-oxopropyl)-tetrahydropterin <=> 6-Pyruvoyltetrahydropterin. 6-(1'-Hydroxy-2'-oxopropyl)-tetrahydropterin + NADP+ <=> 6-Pyruvoyltetrahydropterin + NADPH + H+ (R11763, EC 1.1.1.153). Catalysed by sepiapterin reductase: 107363482.
* Tetrahydrobiopterin <=> 7,8-Dihydrobiopterin. Tetrahydrobiopterin + NADP+ <=> 7,8-Dihydrobiopterin + NADPH + H+ (R11765, EC 1.5.1.3). Catalysed by dihydrofolate reductase: Dhfr.
* N-Acetylneuraminate <=> N-Acetyl-D-mannosamine. N-Acetylneuraminate <=> N-Acetyl-D-mannosamine + Pyruvate (R01811, EC 4.1.3.3). Catalysed by N-acetylneuraminate lyase: 107363749.
* Very-long-chain acyl-CoA <=> Very-long-chain trans-2,3-dehydroacyl-CoA. Very-long-chain acyl-CoA + NADP+ <=> Very-long-chain trans-2,3-dehydroacyl-CoA + NADPH + H+ (R10828, EC 1.3.1.93). Catalysed by very-long-chain enoyl-CoA reductase: Sc2 (107369209).
* Sphinganine <=> Sphinganine 1-phosphate. ATP + Sphinganine <=> ADP + Sphinganine 1-phosphate (R02976, EC 2.7.1.91). Catalysed by sphingosine kinase: 107362739.
* Sphinganine 1-phosphate <=> Ethanolamine phosphate. Sphinganine 1-phosphate <=> Ethanolamine phosphate + Hexadecanal (R02464, EC 4.1.2.27). Catalysed by sphinganine-1-phosphate aldolase: Sply.
* Ethanolamine phosphate <=> Acetaldehyde. Ethanolamine phosphate + H2O <=> Acetaldehyde + Ammonia + Orthophosphate (R00748, EC 4.2.3.2). Catalysed by ethanolamine-phosphate phospho-lyase: 107370862.
* Sphinganine <=> Dihydroceramide. Dihydroceramide + H2O <=> Fatty acid + Sphinganine (R06518, EC 3.5.1.23). Catalysed by dihydroceramidase: bwa (107366568); neutral ceramidase: 107361796, 107365955.
* Sphinganine <=> Sphinganine 1-phosphate. Sphinganine 1-phosphate + H2O <=> Sphinganine + Orthophosphate (R06520, EC 3.1.3.4). Catalysed by phospholipid phosphatase: 107359901, 107360388, 107360671, 107362006, 107367030.
* Phytosphingosine <=> Phytoceramide. Phytoceramide + H2O <=> Fatty acid + Phytosphingosine (R06528, EC 3.5.1.23). Catalysed by neutral ceramidase: 107361796, 107365955.
* N-Acylsphingosine <=> Ceramide 1-phosphate. ATP + N-Acylsphingosine <=> ADP + Ceramide 1-phosphate (R01495, EC 2.7.1.138). Catalysed by ceramide kinase: Cerk (107363999).
* N-Acylsphingosine <=> Sphingosine. Acyl-CoA + Sphingosine <=> CoA + N-Acylsphingosine (R01496, EC 2.3.1.291, 2.3.1.299). Catalysed by sphingoid base N-stearoyltransferase: 107366570; sphingoid base N-palmitoyltransferase: schlank.
* Sphingosine <=> Sphingosine 1-phosphate. Sphingosine 1-phosphate + H2O <=> Sphingosine + Orthophosphate (R06521, EC 3.1.3.4). Catalysed by phospholipid phosphatase: 107359901, 107360388, 107360671, 107362006, 107367030.
* N-Acylsphingosine <=> Glucosylceramide. Glucosylceramide + H2O <=> D-Glucose + N-Acylsphingosine (R01498, EC 3.2.1.45). Catalysed by glucosylceramidase: 107359482, 107360717, 107361062, 107361063, 107361064, 107361065, 107361066, 107363147, 107366037, 107366056, 107366209, 107367833, 107369178, 107369288, 107369569, 107369577, 107369580, 107369592, 107370558, 107370664, 107370665, 107370710, 107370981, 107370992, 107371234, 107371294, 107371519, 107371804, 112539828.
* N-Acylsphingosine <=> Sphingomyelin. Sphingomyelin + H2O <=> N-Acylsphingosine + Choline phosphate (R02541, EC 3.1.4.12). Catalysed by sphingomyelin phosphodiesterase: 107359115, 107362867, 107368279; sphingomyelin phosphodiesterase 2: nSMase (107362084).
* N-Acylsphingosine <=> Ceramide 1-phosphate. Ceramide 1-phosphate + H2O <=> N-Acylsphingosine + Orthophosphate (R06522, EC 3.1.3.4). Catalysed by phospholipid phosphatase: 107359901, 107360388, 107360671, 107362006, 107367030.
* N-Acylsphingosine <=> Sphingomyelin. N-Acylsphingosine + Phosphatidylcholine <=> Sphingomyelin + 1,2-Diacyl-sn-glycerol (R08969, EC 2.7.8.27). Catalysed by sphingomyelin synthase / ceramide phosphoethanolamine synthase / phosphatidylethanolamine phospholipase C: 107361649.
* S-(Hydroxymethyl)glutathione <=> S-Formylglutathione. S-(Hydroxymethyl)glutathione + NAD+ <=> S-Formylglutathione + NADH + H+ (R06983, EC 1.1.1.284). Catalysed by S-(hydroxymethyl)glutathione dehydrogenase / alcohol dehydrogenase: Fdh, 107369625.
* (GlcNAc)2 (Man)5 (Asn)1 <=> (GlcNAc)3 (Man)5 (Asn)1. UDP-N-acetyl-D-glucosamine + G00012 <=> UDP + G00013 (R05983, EC 2.4.1.101). Catalysed by alpha-1,3-mannosyl-glycoprotein beta-1,2-N-acetylglucosaminyltransferase: 107368563.
* 3-Methoxy-4-hydroxyphenylacetaldehyde <=> Homovanillate. 3-Methoxy-4-hydroxyphenylacetaldehyde + NAD+ + H2O <=> Homovanillate + NADH + H+ (R04888, EC 1.2.1.5). Catalysed by aldehyde dehydrogenase (NAD(P)+): 107360456.
* 3-Methoxy-4-hydroxyphenylacetaldehyde <=> Homovanillate. 3-Methoxy-4-hydroxyphenylacetaldehyde + NADP+ + H2O <=> Homovanillate + NADPH + H+ (R04889, EC 1.2.1.5). Catalysed by aldehyde dehydrogenase (NAD(P)+): 107360456.
* gamma-L-Glutamyl-L-cysteine <=> 5-Oxoproline + L-Cysteine (R02743, EC 4.3.2.9). Catalysed by gamma-glutamylcyclotransferase: 107359593.
* 5-Oxoproline <=> L-Glutamate. ATP + 5-Oxoproline + 2 H2O <=> ADP + Orthophosphate + L-Glutamate (R00251, EC 3.5.2.9). Catalysed by 5-oxoprolinase (ATP-hydrolysing): 107366999.
* Propanoate <=> Propanoyl-CoA. ATP + Propanoate + CoA <=> AMP + Diphosphate + Propanoyl-CoA (R00925, EC 6.2.1.1). Catalysed by acetyl-CoA synthetase: AcCoAS.
* D-Tagatose 6-phosphate <=> D-Tagatose 1,6-bisphosphate. D-Tagatose 6-phosphate + ATP <=> D-Tagatose 1,6-bisphosphate + ADP (R03236, EC 2.7.1.11). Catalysed by 6-phosphofructokinase 1: Pfk.
* D-Tagatose 6-phosphate <=> D-Tagatose 1,6-bisphosphate. CTP + D-Tagatose 6-phosphate <=> CDP + D-Tagatose 1,6-bisphosphate (R03237, EC 2.7.1.11). Catalysed by 6-phosphofructokinase 1: Pfk.
* D-Tagatose 6-phosphate <=> D-Tagatose 1,6-bisphosphate. UTP + D-Tagatose 6-phosphate <=> UDP + D-Tagatose 1,6-bisphosphate (R03238, EC 2.7.1.11). Catalysed by 6-phosphofructokinase 1: Pfk.
* D-Tagatose 6-phosphate <=> D-Tagatose 1,6-bisphosphate. ITP + D-Tagatose 6-phosphate <=> IDP + D-Tagatose 1,6-bisphosphate (R03239, EC 2.7.1.11). Catalysed by 6-phosphofructokinase 1: Pfk.
* D-myo-Inositol 1,4,5-trisphosphate <=> 1D-myo-Inositol 1,4-bisphosphate. D-myo-Inositol 1,4,5-trisphosphate + H2O <=> 1D-myo-Inositol 1,4-bisphosphate + Orthophosphate (R03394, EC 3.1.3.56). Catalysed by inositol polyphosphate 5-phosphatase INPP5A: 5PtaseI.
* myo-Inositol 4-phosphate <=> myo-Inositol. myo-Inositol 4-phosphate + H2O <=> myo-Inositol + Orthophosphate (R01186, EC 3.1.3.25). Catalysed by myo-inositol-1(or 4)-monophosphatase: 107369478.
* D-myo-Inositol 1,4,5-trisphosphate <=> 1D-myo-Inositol 1,3,4,5-tetrakisphosphate. 1D-myo-Inositol 1,3,4,5-tetrakisphosphate + H2O <=> D-myo-Inositol 1,4,5-trisphosphate + Orthophosphate (R03434, EC 3.1.3.62). Catalysed by multiple inositol-polyphosphate phosphatase / 2,3-bisphosphoglycerate 3-phosphatase: 107370859, 107370866.
* 1D-myo-Inositol 1,3,4,5-tetrakisphosphate <=> 1D-myo-Inositol 1,3,4-trisphosphate. ATP + 1D-myo-Inositol 1,3,4-trisphosphate <=> ADP + 1D-myo-Inositol 1,3,4,5-tetrakisphosphate (R03428, EC 2.7.1.159). Catalysed by inositol-1,3,4-trisphosphate 5/6-kinase / inositol-tetrakisphosphate 1-kinase: 107370058, 107371154.
* D-myo-Inositol 1,4,5-trisphosphate <=> 1D-myo-Inositol 1,4,5,6-tetrakisphosphate. ATP + D-myo-Inositol 1,4,5-trisphosphate <=> ADP + 1D-myo-Inositol 1,4,5,6-tetrakisphosphate (R05800, EC 2.7.1.151). Catalysed by inositol-polyphosphate multikinase: Ipk2.
* 1D-myo-Inositol 1,4,5,6-tetrakisphosphate <=> 1D-myo-Inositol 1,3,4,5,6-pentakisphosphate. ATP + 1D-myo-Inositol 1,4,5,6-tetrakisphosphate <=> ADP + 1D-myo-Inositol 1,3,4,5,6-pentakisphosphate (R05801, EC 2.7.1.151). Catalysed by inositol-polyphosphate multikinase: Ipk2.
* 4-Aminobutyraldehyde <=> 4-Aminobutanoate. 4-Aminobutyraldehyde + NADP+ + H2O <=> 4-Aminobutanoate + NADPH + H+ (R01986, EC 1.2.1.3). Catalysed by aldehyde dehydrogenase (NAD+): 107368540, 107368714, 107368752; aldehyde dehydrogenase family 7 member A1: Aldh7A1.
* 4-Aminobutyraldehyde <=> 4-Aminobutanoate. 4-Aminobutyraldehyde + NAD+ + H2O <=> 4-Aminobutanoate + NADH + H+ (R02549, EC 1.2.1.3). Catalysed by aldehyde dehydrogenase (NAD+): 107368540, 107368714, 107368752; aldehyde dehydrogenase family 7 member A1: Aldh7A1.
* Putrescine <=> N-Acetylputrescine. Acetyl-CoA + Putrescine <=> CoA + N-Acetylputrescine (R01154, EC 2.3.1.57). Catalysed by diamine N-acetyltransferase: 107370633.
* Spermidine <=> Spermine. S-Adenosylmethioninamine + Spermidine <=> 5'-Methylthioadenosine + Spermine (R02869, EC 2.5.1.22). Catalysed by spermine synthase: Sms (107372126).
* 3-Methoxy-4-hydroxyphenylglycolaldehyde <=> 3-Methoxy-4-hydroxymandelate. 3-Methoxy-4-hydroxyphenylglycolaldehyde + NAD+ + H2O <=> 3-Methoxy-4-hydroxymandelate + NADH + H+ (R04891, EC 1.2.1.5). Catalysed by aldehyde dehydrogenase (NAD(P)+): 107360456.
* 3-Methoxy-4-hydroxyphenylglycolaldehyde <=> 3-Methoxy-4-hydroxymandelate. 3-Methoxy-4-hydroxyphenylglycolaldehyde + NADP+ + H2O <=> 3-Methoxy-4-hydroxymandelate + NADPH + H+ (R04892, EC 1.2.1.5). Catalysed by aldehyde dehydrogenase (NAD(P)+): 107360456.
* 3,4-Dihydroxymandelaldehyde <=> 3,4-Dihydroxyphenylethyleneglycol. 3,4-Dihydroxyphenylethyleneglycol + NAD+ <=> 3,4-Dihydroxymandelaldehyde + NADH + H+ (R04880, EC 1.1.1.1). Catalysed by S-(hydroxymethyl)glutathione dehydrogenase / alcohol dehydrogenase: Fdh, 107369625.
* 3,4-Dihydroxymandelaldehyde <=> 3,4-Dihydroxymandelate. 3,4-Dihydroxymandelaldehyde + NAD+ + H2O <=> 3,4-Dihydroxymandelate + NADH + H+ (R04882, EC 1.2.1.5). Catalysed by aldehyde dehydrogenase (NAD(P)+): 107360456.
* 3,4-Dihydroxymandelaldehyde <=> 3,4-Dihydroxymandelate. 3,4-Dihydroxymandelaldehyde + NADP+ + H2O <=> 3,4-Dihydroxymandelate + NADPH + H+ (R04883, EC 1.2.1.5). Catalysed by aldehyde dehydrogenase (NAD(P)+): 107360456.
* L-Glutamate 5-semialdehyde <=> L-Glutamate. L-Glutamate 5-semialdehyde + NAD+ + H2O <=> L-Glutamate + NADH + H+ (R00245, EC 1.2.1.88). Catalysed by 1-pyrroline-5-carboxylate dehydrogenase: P5CDh1.
* 3'-Phosphoadenylyl sulfate <=> Adenylyl sulfate. 3'-Phosphoadenylyl sulfate + H2O <=> Adenylyl sulfate + Orthophosphate (R00508, EC 3.1.3.7). Catalysed by 3'(2'), 5'-bisphosphate nucleotidase: 107359636; Golgi-resident PAP phosphatase: 107371707.
* Lactose <=> alpha-D-Glucose + D-Galactose. Lactose + H2O <=> alpha-D-Glucose + D-Galactose (R01678, EC 3.2.1.23). Catalysed by beta-galactosidase: 107361885, 107363171, 107364855.
* 1-Alkyl-2-acylglycerol <=> 1-Alkyl-2-acylglycerophosphoethanolamine. CDP-ethanolamine + 1-Alkyl-2-acylglycerol <=> CMP + 1-Alkyl-2-acylglycerophosphoethanolamine (R06364, EC 2.7.8.1). Catalysed by ethanolaminephosphotransferase: 107360753; choline/ethanolamine phosphotransferase: bbc.
* sn-Glycerol 3-phosphate <=> Glycerone phosphate. sn-Glycerol 3-phosphate + NAD+ <=> Glycerone phosphate + NADH + H+ (R00842, EC 1.1.1.8). Catalysed by glycerol-3-phosphate dehydrogenase (NAD+): 107363284, 107372082.
* sn-Glycerol 3-phosphate <=> Glycerol. ATP + Glycerol <=> ADP + sn-Glycerol 3-phosphate (R00847, EC 2.7.1.30). Catalysed by glycerol kinase: 107368934.
* sn-Glycerol 3-phosphate <=> Glycerone phosphate. sn-Glycerol 3-phosphate + FAD <=> Glycerone phosphate + FADH2 (R00848, EC 1.1.5.3). Catalysed by glycerol-3-phosphate dehydrogenase: Gpo1 (107367644).
* Acylglycerone phosphate <=> O-Alkylglycerone phosphate. Acylglycerone phosphate + Long-chain alcohol <=> O-Alkylglycerone phosphate + Long-chain acid anion (R04311, EC 2.5.1.26). Catalysed by alkyldihydroxyacetonephosphate synthase: Agps (107367305).
* 1-Alkyl-2-acetyl-sn-glycerol <=> 2-Acetyl-1-alkyl-sn-glycero-3-phosphocholine. CDP-choline + 1-Alkyl-2-acetyl-sn-glycerol <=> CMP + 2-Acetyl-1-alkyl-sn-glycero-3-phosphocholine (R04321, EC 2.7.8.2). Catalysed by choline/ethanolamine phosphotransferase: bbc.
* 1-Organyl-2-lyso-sn-glycero-3-phosphocholine <=> 1-Radyl-2-acyl-sn-glycero-3-phosphocholine. 1-Radyl-2-acyl-sn-glycero-3-phosphocholine + H2O <=> 1-Organyl-2-lyso-sn-glycero-3-phosphocholine + Carboxylate (R07387, EC 3.1.1.4). Catalysed by secretory phospholipase A2: 107366530, 107367811, 107368066, 107370157, 107370720, 112538652.
* 2-Acetyl-1-alkyl-sn-glycero-3-phosphocholine <=> 1-Organyl-2-lyso-sn-glycero-3-phosphocholine. 2-Acetyl-1-alkyl-sn-glycero-3-phosphocholine + H2O <=> 1-Organyl-2-lyso-sn-glycero-3-phosphocholine + Acetate (R04452, EC 3.1.1.47). Catalysed by platelet-activating factor acetylhydrolase: 107366168; platelet-activating factor acetylhydrolase IB subunit alpha: Lis-1 (107361905).
* 1,2-Diacyl-sn-glycerol <=> Phosphatidate. ATP + 1,2-Diacyl-sn-glycerol <=> ADP + Phosphatidate (R02240, EC 2.7.1.107). Catalysed by diacylglycerol kinase (ATP): 107361875, 107365013, rdgA (107370275), Dgk (107371215).
* N-Acetyl-D-glucosamine 6-phosphate <=> D-Glucosamine 6-phosphate. N-Acetyl-D-glucosamine 6-phosphate + H2O <=> D-Glucosamine 6-phosphate + Acetate (R02059, EC 3.5.1.25). Catalysed by N-acetylglucosamine-6-phosphate deacetylase: 107371836.
* 3-(Methylthio)propanoate <=> 1,2-Dihydroxy-5-(methylthio)pent-1-en-3-one. 1,2-Dihydroxy-5-(methylthio)pent-1-en-3-one + Oxygen <=> 3-(Methylthio)propanoate + Formate + CO (R07363, EC 1.13.11.53). Catalysed by 1,2-dihydroxy-3-keto-5-methylthiopentene dioxygenase: 107364243.
* Phytic acid <=> 1-Diphosinositol pentakisphosphate. ATP + Phytic acid <=> ADP + 1-Diphosinositol pentakisphosphate (R05799, EC 2.7.4.24). Catalysed by inositol-hexakisphosphate/diphosphoinositol-pentakisphosphate 1-kinase: l(1)G0196 (107371165).
* 5-PP-InsP5 <=> 1D-myo-Inositol 1,5-bis(diphosphate) 2,3,4,6-tetrakisphosphate. ATP + 5-PP-InsP5 <=> ADP + 1D-myo-Inositol 1,5-bis(diphosphate) 2,3,4,6-tetrakisphosphate (R08964, EC 2.7.4.24). Catalysed by inositol-hexakisphosphate/diphosphoinositol-pentakisphosphate 1-kinase: l(1)G0196.
* 1-Acylglycerol <=> 1-Acyl-sn-glycerol 3-phosphate. ATP + 1-Acylglycerol <=> ADP + 1-Acyl-sn-glycerol 3-phosphate (R02757, EC 2.7.1.94). Catalysed by acylglycerol kinase: Mulk (107363140).
* Globotriaosylceramide <=> Globoside. H2O + Globoside <=> N-Acetyl-D-galactosamine + Globotriaosylceramide (R05963, EC 3.2.1.52). Catalysed by hexosaminidase: 107359110, 107360093, 107361750.
* GM2 <=> GM1. GM1 + H2O <=> GM2 + D-Galactose (R06010, EC 3.2.1.23). Catalysed by beta-galactosidase: 107361885, 107363171, 107364855.
* GM3 <=> GM2. GM2 + H2O <=> GM3 + N-Acetyl-D-galactosamine (R06004, EC 3.2.1.52). Catalysed by hexosaminidase: 107359110, 107360093, 107361750.
* Phosphatidylethanolamine <=> Phosphatidate. Phosphatidylethanolamine + H2O <=> Ethanolamine + Phosphatidate (R02051, EC 3.1.4.4). Catalysed by phospholipase D1/2: Pld; phospholipase D3/4: 107370187.
* CDP-diacylglycerol <=> Phosphatidylglycerophosphate. CDP-diacylglycerol + sn-Glycerol 3-phosphate <=> CMP + Phosphatidylglycerophosphate (R01801, EC 2.7.8.5). Catalysed by CDP-diacylglycerol---glycerol-3-phosphate 3-phosphatidyltransferase: PGS1 (107370091).
* CDP-diacylglycerol + Phosphatidylglycerol <=> Cardiolipin. Phosphatidylglycerol + CDP-diacylglycerol <=> Cardiolipin + CMP (R02030, EC 2.7.8.41). Catalysed by cardiolipin synthase (CMP-forming): CLS (107371508).
* D-Glucose 6-phosphate <=> D-Glucose. ATP + D-Glucose <=> ADP + D-Glucose 6-phosphate (R00299, EC 2.7.1.1). Catalysed by hexokinase: 107360746, 107367269.
* D-Glucose 6-phosphate <=> D-Glucose. D-Glucose 6-phosphate + H2O <=> D-Glucose + Orthophosphate (R00303, EC 3.1.3.9). Catalysed by glucose-6-phosphatase: G6P.
* D-Glucose 6-phosphate <=> D-Fructose 6-phosphate (R00771, EC 5.3.1.9). Catalysed by glucose-6-phosphate isomerase: Pgi.
* Lactosylceramide <=> Glucosylceramide. Lactosylceramide + H2O <=> Glucosylceramide + D-Galactose (R03355, EC 3.2.1.23). Catalysed by beta-galactosidase: 107361885, 107363171, 107364855.
* Lactosylceramide <=> Lactosylceramide sulfate. 3'-Phosphoadenylyl sulfate + Lactosylceramide <=> Adenosine 3',5'-bisphosphate + Lactosylceramide sulfate (R12960, EC 2.8.2.11). Catalysed by galactosylceramide sulfotransferase: 107364531.
* Lactosylceramide sulfate <=> Gangliotriaosylceramide-II3 sulfate. Gangliotriaosylceramide-II3 sulfate + H2O <=> Lactosylceramide sulfate + N-Acetyl-D-galactosamine (R12963, EC 3.2.1.52). Catalysed by hexosaminidase: 107359110, 107360093, 107361750.
* Glutathione <=> Cys-Gly. Glutathione + H2O <=> Cys-Gly + L-Glutamate (R00494, EC 3.4.19.13). Catalysed by gamma-glutamyltranspeptidase / glutathione hydrolase / leukotriene-C4 hydrolase: 107369183.
* Cys-Gly <=> Glycine + L-Cysteine. Cys-Gly + H2O <=> L-Cysteine + Glycine (R00899, EC 3.4.11.1, 3.4.11.2). Catalysed by aminopeptidase N: 107367359; cytosol aminopeptidase: 107363394.
* Glutathione <=> (5-L-Glutamyl)-L-amino acid. Glutathione + L-Amino acid <=> Cys-Gly + (5-L-Glutamyl)-L-amino acid (R01262, EC 2.3.2.2). Catalysed by gamma-glutamyltranspeptidase / glutathione hydrolase / leukotriene-C4 hydrolase: 107369183.
* (5-L-Glutamyl)-L-amino acid <=> 5-Oxoproline. (5-L-Glutamyl)-L-amino acid <=> 5-Oxoproline + L-Amino acid (R03749, EC 4.3.2.9). Catalysed by gamma-glutamylcyclotransferase: 107359593.
* Glutathione <=> R-S-Glutathione. RX + Glutathione <=> Halide + R-S-Glutathione (R03522, EC 2.5.1.18). Catalysed by glutathione S-transferase: 107359165, 107359332, 107360271, 107360606, 107360607, 107360608, 107360609, 107360645, 107360790, 107360852, 107360899, 107361891, 107361901, 107361918, 107364624, 107368272, 107368273, 107368274, 107368276, 107368959, 107369346, 107369347, 107370075, 112538459, 112538522; glutathione S-transferase kappa 1: 107367558.
* R-S-Glutathione <=> R-S-Cysteinylglycine. R-S-Glutathione + H2O <=> R-S-Cysteinylglycine + L-Glutamate (R03916, EC 2.3.2.2). Catalysed by gamma-glutamyltranspeptidase / glutathione hydrolase / leukotriene-C4 hydrolase: 107369183.
* R-S-Cysteinylglycine <=> S-Substituted L-cysteine. R-S-Cysteinylglycine + H2O <=> S-Substituted L-cysteine + Glycine (R04951, EC 3.4.11.1, 3.4.11.2). Catalysed by aminopeptidase N: 107367359; cytosol aminopeptidase: 107363394.
* Glutathione <=> 5-Oxoproline + Cys-Gly. Glutathione <=> Cys-Gly + 5-Oxoproline (R11861, EC 4.3.2.7). Catalysed by glutathione-specific gamma-glutamylcyclotransferase: 107365939.
* Glutathione disulfide <=> Glutathione. Hydrogen peroxide + 2 Glutathione <=> Glutathione disulfide + 2 H2O (R00274, EC 1.11.1.9). Catalysed by glutathione peroxidase: 107368938.
* Glutathione disulfide <=> Glutathione. Lipid hydroperoxide + 2 Glutathione <=> Lipid + Glutathione disulfide + 2 H2O (R03167, EC 1.11.1.12). Catalysed by phospholipid-hydroperoxide glutathione peroxidase: 107368679.
* Glutathione disulfide <=> Glutathione. Pyrimidodiazepine + Glutathione disulfide + H2O <=> 6-Pyruvoyltetrahydropterin + 2 Glutathione (R03984, EC 1.5.4.1). Catalysed by pyrimidodiazepine synthase: 107364114.
* Glutathione disulfide <=> Glutathione. 2 Glutathione + ROOH <=> Glutathione disulfide + H2O + ROH (R12578, EC 1.11.1.27). Catalysed by peroxiredoxin 6: 107371848.
* Dolichyl diphosphate <=> Dolichyl phosphate. Dolichyl diphosphate + H2O <=> Dolichyl phosphate + Orthophosphate (R01004, EC 3.6.1.43). Catalysed by dolichyldiphosphatase: 107360028.
* Peptide <=> L-Proline. Peptide + H2O <=> L-Proline + Peptide (R00135, EC 3.4.11.5). Catalysed by cytosol aminopeptidase: 107363394.
* L-Asparagine <=> L-Aspartate. ATP + L-Aspartate + L-Glutamine + H2O <=> AMP + Diphosphate + L-Asparagine + L-Glutamate (R00578, EC 6.3.5.4). Catalysed by asparagine synthase (glutamine-hydrolysing): AsnS (107370165).
* ITP <=> IDP. ITP + H2O <=> IDP + Orthophosphate (R00719, EC 3.6.1.5). Catalysed by apyrase: 107360652, 107364935.
* IDP <=> IMP. IDP + H2O <=> IMP + Orthophosphate (R00961, EC 3.6.1.5, 3.6.1.6, 3.6.1.64). Catalysed by apyrase: 107360652, 107364935; ectonucleoside triphosphate diphosphohydrolase 5/6: 107367568; U8 snoRNA-decapping enzyme: 107363439, 107364909, 107365057.
* ITP <=> IMP. ITP + H2O <=> IMP + Diphosphate (R00720, EC 3.6.1.66). Catalysed by XTP/dITP diphosphohydrolase: 107371977.
* ITP <=> IDP. ATP + IDP <=> ADP + ITP (R00722, EC 2.7.4.6). Catalysed by nucleoside-diphosphate kinase: awd, nmdyn-D6.
* Ethanol <=> Acetaldehyde. Ethanol + NAD+ <=> Acetaldehyde + NADH + H+ (R00754, EC 1.1.1.1). Catalysed by S-(hydroxymethyl)glutathione dehydrogenase / alcohol dehydrogenase: Fdh, 107369625.
* D-Sorbitol <=> D-Fructose. D-Sorbitol + NAD+ <=> D-Fructose + NADH + H+ (R00875, EC 1.1.1.14). Catalysed by L-iditol 2-dehydrogenase: 107359592, 107360007, 107360008, 107364005, 107368077.
* Dolichyl phosphate D-mannose <=> GDP-mannose + Dolichyl phosphate. GDP-mannose + Dolichyl phosphate <=> GDP + Dolichyl phosphate D-mannose (R01009, EC 2.4.1.83). Catalysed by dolichol-phosphate mannosyltransferase: Dpm1 (107365767).
* ADP-ribose <=> D-Ribose 5-phosphate. ADP-ribose + H2O <=> AMP + D-Ribose 5-phosphate (R01054, EC 3.6.1.13, 3.6.1.53). Catalysed by manganese-dependent ADP-ribose/CDP-alcohol diphosphatase: 107361847; ADP-ribose diphosphatase / 8-oxo-dGDP phosphatase / ADP-D-ribose pyrophosphorylase: 107360643.
* Histamine <=> L-Histidine. L-Histidine <=> Histamine + CO2 (R01167, EC 4.1.1.22). Catalysed by histidine decarboxylase: Hdc (107364962).
* Acyl-[acyl-carrier protein] <=> trans-2,3-Dehydroacyl-[acyl-carrier protein]. Acyl-[acyl-carrier protein] + NADP+ <=> trans-2,3-Dehydroacyl-[acyl-carrier protein] + NADPH + H+ (R01404, EC 1.3.1.-). Catalysed by fatty acid synthase, animal type: 107359791, 107360391, 107361055, 107361744, 107361815, 107366193, 107368728, 107369476, 107370796, 107371424; mitochondrial enoyl-[acyl-carrier protein] reductase / trans-2-enoyl-CoA reductase: 107361729, 107361992.
* D-Xylose <=> D-Xylonolactone. D-Xylose + NADP+ <=> D-Xylonolactone + NADPH + H+ (R01430, EC 1.1.1.179). Catalysed by dihydrodiol dehydrogenase / D-xylose 1-dehydrogenase (NADP): 107361962, 107371141.
* Deoxycytidine <=> dCMP. dCMP + H2O <=> Deoxycytidine + Orthophosphate (R01664, EC 3.1.3.5, 3.1.3.89). Catalysed by 5'-nucleotidase: 107365897, 107372105; 5'-deoxynucleotidase: 107361620, 107367696.
* Pyridoxal <=> Pyridoxamine. Pyridoxamine + H2O + Oxygen <=> Pyridoxal + Ammonia + Hydrogen peroxide (R01710, EC 1.4.3.5). Catalysed by pyridoxamine 5'-phosphate oxidase: 107371388.
* Pyridoxal <=> Pyridoxine. Pyridoxine + Oxygen <=> Pyridoxal + Hydrogen peroxide (R01711, EC 1.4.3.5). Catalysed by pyridoxamine 5'-phosphate oxidase: 107371388.
* (R)-S-Lactoylglutathione <=> (R)-Lactate. (R)-S-Lactoylglutathione + H2O <=> Glutathione + (R)-Lactate (R01736, EC 3.1.2.6). Catalysed by hydroxyacylglutathione hydrolase: tzn (107359614).
* Sedoheptulose <=> Sedoheptulose 7-phosphate. ATP + Sedoheptulose <=> ADP + Sedoheptulose 7-phosphate (R01844, EC 2.7.1.14). Catalysed by sedoheptulokinase: 107364266.
* D-Glucosamine <=> D-Glucosamine 6-phosphate. ATP + D-Glucosamine <=> ADP + D-Glucosamine 6-phosphate (R01961, EC 2.7.1.1). Catalysed by hexokinase: 107360746, 107367269.
* Imidazole-4-acetaldehyde <=> Imidazole-4-acetate. Imidazole-4-acetaldehyde + NAD+ + H2O <=> Imidazole-4-acetate + NADH + H+ (R04065, EC 1.2.1.3). Catalysed by aldehyde dehydrogenase (NAD+): 107368540, 107368714, 107368752; aldehyde dehydrogenase family 7 member A1: Aldh7A1.
* Methylimidazole acetaldehyde <=> Methylimidazoleacetic acid. Methylimidazole acetaldehyde + NAD+ + H2O <=> Methylimidazoleacetic acid + NADH + H+ (R04996, EC 1.2.1.5). Catalysed by aldehyde dehydrogenase (NAD(P)+): 107360456.
* 5alpha-Pregnane-3,20-dione <=> Progesterone. 5alpha-Pregnane-3,20-dione + NADP+ <=> Progesterone + NADPH + H+ (R02208, EC 1.3.1.22). Catalysed by 3-oxo-5-alpha-steroid 4-dehydrogenase 3 / polyprenol reductase: 107360225, 107369870.
* Arachidonate <=> Phosphatidylcholine. Phosphatidylcholine + H2O <=> 1-Acyl-sn-glycero-3-phosphocholine + Arachidonate (R01317, EC 3.1.1.4). Catalysed by secretory phospholipase A2: 107366530, 107367811, 107368066, 107370157, 107370720, 112538652.
* Nicotinamide-beta-riboside <=> Nicotinamide. Nicotinamide-beta-riboside + Orthophosphate <=> Nicotinamide + alpha-D-Ribose 1-phosphate (R02294, EC 2.4.2.1). Catalysed by purine-nucleoside phosphorylase: 107367321.
* Nicotinamide-beta-riboside <=> Nicotinamide D-ribonucleotide. Nicotinamide D-ribonucleotide + H2O <=> Nicotinamide-beta-riboside + Orthophosphate (R02323, EC 3.1.3.5). Catalysed by 5'-nucleotidase: 107365897, 107372105.
* Nicotinamide-beta-riboside <=> Nicotinamide D-ribonucleotide. ATP + Nicotinamide-beta-riboside <=> ADP + Nicotinamide D-ribonucleotide (R02324, EC 2.7.1.22). Catalysed by nicotinamide/nicotinate riboside kinase: 107359510.
* Bilirubin <=> Biliverdin. Bilirubin + NAD+ <=> Biliverdin + NADH + H+ (R02391, EC 1.3.1.24). Catalysed by biliverdin reductase / flavin reductase: 107359695, 107367634.
* Bilirubin <=> Biliverdin. Bilirubin + NADP+ <=> Biliverdin + NADPH + H+ (R02393, EC 1.3.1.24). Catalysed by biliverdin reductase / flavin reductase: 107359695, 107367634.
* Cysteamine <=> Hypotaurine. Cysteamine + Oxygen <=> Hypotaurine (R02467, EC 1.13.11.19). Catalysed by cysteamine dioxygenase: 107368105.
* Deoxycytidine <=> Deoxyuridine. Deoxycytidine + H2O <=> Deoxyuridine + Ammonia (R02485, EC 3.5.4.5). Catalysed by cytidine deaminase: 107364180.
* Deoxyuridine <=> dUMP. dUMP + H2O <=> Deoxyuridine + Orthophosphate (R02102, EC 3.1.3.5, 3.1.3.89). Catalysed by 5'-nucleotidase: 107365897, 107372105; 5'-deoxynucleotidase: 107361620, 107367696.

This pathway is Metabolic pathways - Tetranychus urticae (two-spotted spider mite).
KEGG pathway tut01100
